Carbon fixation in photosynthetic organisms in Gardnerella vaginalis HMP9231
Subsystem of 1009464.3 (emmamglass/PATHGENN), a genome-scale metabolic model of Gardnerella vaginalis HMP9231. It holds 3 reactions and 4 genes.
The model file names no subsystems; reactions are grouped by the subsystem or pathway that their identifiers have in BiGG, VMH, KEGG or MetaCyc, so a group may be only a fragment of its pathway.
The model names genes by KEGG entries, such as apv:Apar_0129. These are probably homologs, not this organism's own genes.

reaction | equation | compartment | EC | gene rule | PMID
Transketolase, Putative | D-fructose-6-phosphate + Glyceraldehyde3-phosphate ⇌ D-Erythrose4-phosphate + D-Xylulose5-phosphate | cytosol | 2.2.1.1 | apv:Apar_0129 or gvh:HMPREF9231_0780 | -
Sedoheptulose 1,7-Bisphosphate D-Glyceraldehyde-3-Phosphate-Lyase | Glycerone-phosphate + D-Erythrose4-phosphate ⇌ Sedoheptulose 1,7-bisphosphate | cytosol | 4.1.2.-, 4.1.2.13 | gvh:HMPREF9231_1338 | -
D-fructose-6-phosphate D-erythrose-4-phosphate-lyase (adding phosphate, acetyl-phosphate-forming) | 6-O-phosphonato-beta-D-fructofuranose + Phosphate → H2O + Acetylphosphate + D-Erythrose4-phosphate | cytosol | 4.1.2.22 | gvg:HMPREF0421_20576 | -

Genes: apv:Apar_0129, gvh:HMPREF9231_0780, gvg:HMPREF0421_20576, gvh:HMPREF9231_1338